Cardiolipin Biosynthesis CL(i-14:0/i-17:0/a-13:0/i-13:0) (SMP0063289, PW064248)

Organism: Homo sapiens
Category: Disease

Summary:
Cardiolipin (CL) is an important component of the inner mitochondrial membrane where it constitutes about 20% of the total lipid composition. It is essential for the optimal function of numerous enzymes that are involved in mitochondrial energy metabolism. (Wikipedia) Cardiolipin biosynthesis occurs mainly in the mitochondria, but there also exists an alternative synthesis route for CDP-diacylglycerol that takes place in the endoplasmic reticulum. This second route may supplement this pathway. All membrane-localized enzymes are coloured dark green in the image. First, dihydroxyacetone phosphate (or glycerone phosphate) from glycolysis is used by the cytosolic enzyme glycerol-3-phosphate dehydrogenase [NAD(+)] to synthesize sn-glycerol 3-phosphate. Second, the mitochondrial outer membrane enzyme glycerol-3-phosphate acyltransferase esterifies an acyl-group to the sn-1 position of sn-glycerol 3-phosphate to form 1-acyl-sn-glycerol 3-phosphate (lysophosphatidic acid or LPA). Third, the enzyme 1-acyl-sn-glycerol-3-phosphate acyltransferase converts LPA into phosphatidic acid (PA or 1,2-diacyl-sn-glycerol 3-phosphate) by esterifying an acyl-group to the sn-2 position of the glycerol backbone. PA is then transferred to the inner mitochondrial membrane to continue cardiolipin synthesis. Fourth, magnesium-dependent phosphatidate cytidylyltransferase catalyzes the conversion of PA into CDP-diacylglycerol. Fifth, CDP-diacylglycerol--glycerol-3-phosphate 3-phosphatidyltransferase synthesizes phosphatidylglycerophosphate (PGP). Sixth, phosphatidylglycerophosphatase and protein-tyrosine phosphatase dephosphorylates PGP to form phosphatidylglycerol (PG). Last, cardiolipin synthase catalyzes the synthesis of cardiolipin by transferring a phosphatidyl group from a second CDP-diacylglycerol to PG. It requires a divalent metal cation cofactor. Newly synthesized cardiolipins undergo remodeling, a process carried out by the enzyme tafazzin. A mutated tafazzin gene disrupts this post-synthetic remodeling and causes Barth syndrome (BTHS), an X-linked human disease (PMID: 16973164). BTHS patients seem to lack acyl specificity and consequently, many potential cardiolipin species can exist (PMID: 16226238).

Proteins:
Phosphatidate cytidylyltransferase 2 (CDS2, O95674); Cardiolipin synthase (CRLS1, Q9UJA2); CDP-diacylglycerol--glycerol-3-phosphate 3-phosphatidyltransferase, mitochondrial (PGS1, Q32NB8); Glycerol-3-phosphate acyltransferase 1, mitochondrial (GPAM, Q9HCL2); Glycerol-3-phosphate dehydrogenase [NAD(+)], cytoplasmic (GPD1, P21695); Phosphatidylglycerophosphatase and protein-tyrosine phosphatase 1 (PTPMT1, Q8WUK0); 1-acyl-sn-glycerol-3-phosphate acyltransferase epsilon (AGPAT5, Q9NUQ2)

Metabolites:
CDP-DG(a-13:0/i-13:0); CDP-DG(i-14:0/i-17:0); CL(i-14:0/i-17:0/a-13:0/i-13:0); Coenzyme A; Cytidine monophosphate; Cytidine triphosphate; Dihydroxyacetone phosphate; Glycerol 3-phosphate; Hydrogen Ion; Isoheptadecanoyl-CoA; Isotetradecanoyl-CoA; LPA(i-14:0/0:0); NAD; NADH; PA(i-14:0/i-17:0); PG(i-14:0/i-17:0); PGP(i-14:0/i-17:0); Phosphate; Pyrophosphate; Water

Reactions and transport:
1. NADH + Dihydroxyacetone phosphate + Hydrogen Ion => NAD + Glycerol 3-phosphate; catalyst: Glycerol-3-phosphate dehydrogenase [NAD(+)], cytoplasmic (GPD1)
2. Isotetradecanoyl-CoA + Glycerol 3-phosphate => Coenzyme A + LPA(i-14:0/0:0); catalyst: Glycerol-3-phosphate acyltransferase 1, mitochondrial (GPAM)
3. LPA(i-14:0/0:0) + Isoheptadecanoyl-CoA => Coenzyme A + PA(i-14:0/i-17:0); catalyst: 1-acyl-sn-glycerol-3-phosphate acyltransferase epsilon (AGPAT5)
4. Cytidine triphosphate + PA(i-14:0/i-17:0) => CDP-DG(i-14:0/i-17:0) + Pyrophosphate; catalyst: Phosphatidate cytidylyltransferase 2 (CDS2); EC 2.7.7.41
5. CDP-DG(i-14:0/i-17:0) + Glycerol 3-phosphate => Cytidine monophosphate + PGP(i-14:0/i-17:0); catalyst: CDP-diacylglycerol--glycerol-3-phosphate 3-phosphatidyltransferase, mitochondrial (PGS1); EC 2.7.8.5
6. PGP(i-14:0/i-17:0) + Water => PG(i-14:0/i-17:0) + Phosphate; catalyst: Phosphatidylglycerophosphatase and protein-tyrosine phosphatase 1 (PTPMT1)
7. CDP-DG(a-13:0/i-13:0) + PG(i-14:0/i-17:0) => Cytidine monophosphate + CL(i-14:0/i-17:0/a-13:0/i-13:0); catalyst: Cardiolipin synthase (CRLS1)

Linked pathways:
Glycolysis via Dihydroxyacetone phosphate

References:
PMID 16678169, PMID 21173190, PMID 22409430, PMID 18238778, PMID 16460752, PMID 24549054, PMID 7772607, PMID 14702039, PMID 17974005